# D-Amino acid metabolism - Leptolyngbya sp. IPPAS B-1204
KEGG pathway lepi00470
Organism: Leptolyngbya sp. IPPAS B-1204 (Prokaryotes > Bacteria > Cyanobacteriota > Leptolyngbya)
The steps and any description are KEGG's general ones. This genome's genes are matched to them by orthology.
Only part of this genome's gene assignments is listed here.
Class: Metabolism > Metabolism of other amino acids

Reactions:
D-Glutamine => D-Glutamate. D-Glutamine + H2O <=> D-Glutamate + Ammonia (R01579, EC 3.5.1.2). Catalysed by glutaminase: EDM05_001155, glsA (EDM05_59360), glsA (EDM05_66575); phosphoribosylformylglycinamidine synthase subunit PurQ / glutaminase: purQ (EDM05_045880).
L-Glutamate <=> D-Glutamate (R00260, EC 5.1.1.3). Catalysed by glutamate racemase: murI (EDM05_017735).
LL-2,6-Diaminoheptanedioate <=> meso-2,6-Diaminoheptanedioate (R02735, EC 5.1.1.7). Catalysed by diaminopimelate epimerase: dapF (EDM05_60220).
